Pyrimidine catabolism in an organism or community that the file does not name
Subsystem of SRR9274607.asm1 (Gibbons-Lab/2021_microbiome_course_data), a genome-scale metabolic model of an organism or community that the file does not name. It holds 3 reactions and 3 genes.
The model file names no subsystems; reactions are grouped by the subsystem or pathway that their identifiers have in BiGG, VMH, KEGG or MetaCyc, so a group may be only a fragment of its pathway.

1. Dihydropyrimidinase (dihydrothymine), EC 3.5.2.2
   5,6-Dihydrothymine + H2O => 3-Ureidoisobutyrate + H+  (cytosol)
   Genes: k141_758_5

2. Dihydrouracil dehydrogenase (NADP), EC 1.3.1.2
   5,6-dihydrouracil + NADP+ <=> H+ + NADPH + Uracil  (cytosol)
   Genes: k141_1552_33 or (k141_1552_33 and k141_2055_24)

3. Dihydrothymin dehydrogenase (NADP), EC 1.3.1.2
   5,6-Dihydrothymine + NADP+ <=> H+ + NADPH + Thymine  (cytosol)
   Genes: k141_1552_33 or (k141_1552_33 and k141_2055_24)